One subsystem of B_producta (DriesClose/Validation-PaRMMoSaHN), a genome-scale metabolic model of an organism or community that the file does not name: 20 reactions.

reaction | equation | compartment | EC | gene rule | PMID
UDPglucuronate beta-D-glucuronosyltransferase(acceptor-unspecific) | UDPglucuronate + Estrone <=> UDP + Estrone glucuronide | cytosol | 2.4.1.17 | - | -
UDPglucuronate beta-D-glucuronosyltransferase(acceptor-unspecific) | 2 H+ + 2 UDPglucuronate + Bilirubin => 2 UDP + Bilirubin-bisglucuronoside | cytosol | 2.4.1.17 | - | -
UDPglucuronate beta-D-glucuronosyltransferase(acceptor-unspecific) | UDPglucuronate + Androsterone <=> UDP + Androsterone glucuronide | cytosol | 2.4.1.17 | - | -
17beta-hydroxysteroid UDP-glucuronosyltransferase | UDPglucuronate + Testosterone <=> UDP + Testosterone glucuronide | cytosol | 2.4.1.17 | - | -
rxn02078 | H+ + UDPglucuronate + Tretin M => UDP + Retinoyl glucuronide | cytosol | 2.4.1.17 | - | -
UDPglucuronate beta-D-glucuronosyltransferase(acceptor-unspecific) | UDPglucuronate + Estradiol <=> UDP + Estradiol-17beta 3-glucuronide | cytosol | 2.4.1.17 | - | -
UDPglucuronate beta-D-glucuronosyltransferase(acceptor-unspecific) | UDPglucuronate + Etiocholan-3alpha-ol-17-one <=> UDP + Etiocholan-3alpha-ol-17-one 3-glucuronide | cytosol | 2.4.1.17 | - | -
UDPglucuronate beta-D-glucuronosyltransferase(acceptor-unspecific) | UDPglucuronate + 2-Methoxyestrone <=> UDP + 2-Methoxyestrone 3-glucuronide | cytosol | 2.4.1.17 | - | -
UDPglucuronate beta-D-glucuronosyltransferase(acceptor-unspecific) | UDPglucuronate + 2-Methoxyestradiol-17beta <=> UDP + 2-Methoxy-estradiol-17beta 3-glucuronide | cytosol | 2.4.1.17 | - | -
UDPglucuronate beta-D-glucuronosyltransferase(acceptor-unspecific) | UDPglucuronate + Estriol <=> UDP + 16-Glucuronide-estriol | cytosol | 2.4.1.17 | - | -
UDP-glucuronate beta-D-glucuronosyltransferase | UDPglucuronate + Trichloroethanol <=> UDP + Urochloralic acid | cytosol | 2.4.1.17 | - | -
rxn11787 | UDPglucuronate + SN-38 <=> UDP + SN-38G | cytosol | 2.4.1.17 | - | -
rxn11789 | UDPglucuronate + Codeine <=> UDP + Codeine-6-glucuronide | cytosol | 2.4.1.17 | - | -
rxn11790 | UDPglucuronate + Morphine <=> UDP + Morphine-3-glucuronide | cytosol | 2.4.1.17 | - | -
rxn11791 | UDPglucuronate + Morphine <=> UDP + Morphine-6-glucuronide | cytosol | 2.4.1.17 | - | -
UDPglucuronate beta-D-glucuronosyltransferase (acceptor-unspecific) | UDPglucuronate + ROH <=> UDP + Glucuronide | cytosol | 2.4.1.17 | - | -
UDP-glucuronate glucuronohydrolase | H2O + UDPglucuronate => UDP + Glucuronate | cytosol | 2.4.1.17 | - | -
UDP-glucuronate glucuronohydrolase | H2O + UDPglucuronate => UDP + beta-D-Glucuronic acid | cytosol | 2.4.1.17 | - | -
R09426 | UDPglucuronate + 4-(Methylnitrosamino)-1-(3-pyridyl)-1-butanol <=> UDP + 4-(Methylnitrosamino)-1-(3-pyridyl)-1-butanol glucuronide | cytosol | 2.4.1.17 | - | -
R09427 | H+ + UDPglucuronate + 4-(Methylnitrosamino)-1-(3-pyridyl)-1-butanol <=> UDP + NNAL-N-glucuronide | cytosol | 2.4.1.17 | - | -

Subsystem: nicotine degradation IV